HS_578T (SysBioChalmers/EnzymeConstrained_humanModels): Formation and hydrolysis of cholesterol esters
Organism: Homo sapiens
126 reactions and 2 genes.

1. HMR_3537
   cholesterol-ester pool -> 0.0001 cholesterol-ester-10,13,16,19-docosa + 0.0001 cholesterol-ester-10,13,16-docosa + 0.0001 cholesterol-ester-10-hepta + 0.0001 cholesterol-ester-11,14,17-eico + 0.0001 cholesterol-ester-11,14-eicosa + 0.0001 cholesterol-ester-11-docose + 0.0001 cholesterol-ester-11-eico + 0.0001 cholesterol-ester-12,15,18,21-tetracosa + 0.0001 cholesterol-ester-13,16,19-doco + 0.0001 cholesterol-ester-13,16-docosa + 0.0001 cholesterol-ester-13-docose + 0.0001 cholesterol-ester-13-eicose + 0.0001 cholesterol-ester-13-octade + 0.0001 cholesterol-ester-15-tetra + 0.0041 cholesterol-ester-4,7,10,13,16,19-doco + 0.0001 cholesterol-ester-4,7,10,13,16-docosa + 0.0071 cholesterol-ester-5,8,11,14,17-eico + 0.0001 cholesterol-ester-5,8,11-eico + 0.0001 cholesterol-ester-5-tetra + 0.0001 cholesterol-ester-6,9,12,15,18,21-tetra + 0.0001 cholesterol-ester-6,9,12,15,18-tetraco + 0.0001 cholesterol-ester-6,9,12,15-octa + 0.0001 cholesterol-ester-6,9-octa + 0.0001 cholesterol-ester-7,10,13,16,19-docosa + 0.0001 cholesterol-ester-7,10,13,16-docosa + 0.0406 cholesterol-ester-7-hexa + 0.0001 cholesterol-ester-7-octade + 0.0001 cholesterol-ester-7-tetrade + 0.0001 cholesterol-ester-8,11,14,17-eico + 0.0001 cholesterol-ester-8,11-eico + 0.0001 cholesterol-ester-9,12,15,18,21-tetra + 0.0001 cholesterol-ester-9,12,15,18-tetraco + 0.0001 cholesterol-ester-9-eicose + 0.0001 cholesterol-ester-9-heptade + 0.0001 cholesterol-ester-9-octa + 0.0001 cholesterol-ester-9-tetrade + 0.0518 cholesterol-ester-arach + 0.0001 cholesterol-ester-cis-vac + 0.005 cholesterol-ester-dihomo-gamma + 0.0001 cholesterol-ester-docosa + 0.0001 cholesterol-ester-eico + 0.0001 cholesterol-ester-gamma-lin + 0.0001 cholesterol-ester-heneico + 0.0001 cholesterol-ester-hepta + 0.0001 cholesterol-ester-hexacosa + 0.0001 cholesterol-ester-hexecose + 0.0001 cholesterol-ester-laur + 0.5254 cholesterol-ester-lin + 0.0061 cholesterol-ester-linolen + 0.0081 cholesterol-ester-myrist + 0.0001 cholesterol-ester-nanode + 0.1958 cholesterol-ester-ol + 0.138 cholesterol-ester-palm + 0.0001 cholesterol-ester-palmn + 0.0001 cholesterol-ester-penta + 0.0132 cholesterol-ester-stea + 0.0001 cholesterol-ester-tetraco + 0.0001 cholesterol-ester-trico + 0.0001 cholesterol-ester-tridec  (lysosome)

2. HMR_3581, EC 3.1.1.13
   cholesterol-ester-4,7,10,13,16,19-doco + H2O -> cholesterol + DHA + H+  (lysosome)
   Genes: LIPA

3. HMR_3577, EC 3.1.1.13
   cholesterol-ester-5,8,11,14,17-eico + H2O -> cholesterol + EPA + H+  (lysosome)
   Genes: LIPA

4. HMR_3546, EC 3.1.1.13
   cholesterol-ester-7-hexa + H2O -> 7-palmitoleic acid + cholesterol + H+  (lysosome)
   Genes: LIPA

5. HMR_3589, EC 3.1.1.13
   cholesterol-ester-arach + H2O -> arachidonate + cholesterol + H+  (lysosome)
   Genes: LIPA
   Evidence: PMID 11230747, 8112342

6. HMR_3588, EC 3.1.1.13
   cholesterol-ester-dihomo-gamma + H2O -> cholesterol + dihomo-gamma-linolenate + H+  (lysosome)
   Genes: LIPA

7. HMR_3586, EC 3.1.1.13
   cholesterol-ester-lin + H2O -> cholesterol + H+ + linoleate  (lysosome)
   Genes: LIPA
   Evidence: PMID 11230747, 8112342

8. HMR_3574, EC 3.1.1.13
   cholesterol-ester-linolen + H2O -> cholesterol + H+ + linolenate  (lysosome)
   Genes: LIPA

9. HMR_3540, EC 3.1.1.13
   cholesterol-ester-myrist + H2O -> cholesterol + H+ + myristic acid  (lysosome)
   Genes: LIPA

10. HMR_3552, EC 3.1.1.13
   cholesterol-ester-ol + H2O -> cholesterol + H+ + oleate  (lysosome)
   Genes: LIPA
   Evidence: PMID 11230747, 8112342

11. HMR_3545, EC 3.1.1.13
   cholesterol-ester-palm + H2O -> cholesterol + H+ + palmitate  (lysosome)
   Genes: LIPA
   Evidence: PMID 11230747, 8112342

12. HMR_3551, EC 3.1.1.13
   cholesterol-ester-stea + H2O -> cholesterol + H+ + stearate  (lysosome)
   Genes: LIPA
   Evidence: PMID 11230747, 8112342

13. Acyl Coenzyme A:Cholesterol O-Acyltransferase (HMR_3625), EC 2.3.1.26
   cholesterol + lauroyl-CoA -> cholesterol-ester-laur + CoA  (endoplasmic reticulum)
   Genes: SOAT1

14. Steryl-Ester Acylhydrolase (HMR_3684), EC 3.1.1.13
   cholesterol-ester-laur + H2O -> cholesterol + H+ + lauric acid  (endoplasmic reticulum)
   Genes: LIPA

15. Acyl Coenzyme A:Cholesterol O-Acyltransferase (HMR_3626), EC 2.3.1.26
   cholesterol + tridecanoyl-CoA -> cholesterol-ester-tridec + CoA  (endoplasmic reticulum)
   Genes: SOAT1

16. Steryl-Ester Acylhydrolase (HMR_3685), EC 3.1.1.13
   cholesterol-ester-tridec + H2O -> cholesterol + H+ + tridecylic acid  (endoplasmic reticulum)
   Genes: LIPA

17. Acyl Coenzyme A:Cholesterol O-Acyltransferase (HMR_3627), EC 2.3.1.26
   cholesterol + myristoyl-CoA -> cholesterol-ester-myrist + CoA  (endoplasmic reticulum)
   Genes: SOAT1

18. Steryl-Ester Acylhydrolase (HMR_3686), EC 3.1.1.13
   cholesterol-ester-myrist + H2O -> cholesterol + H+ + myristic acid  (endoplasmic reticulum)
   Genes: LIPA

19. Acyl Coenzyme A:Cholesterol O-Acyltransferase (HMR_3628), EC 2.3.1.26
   (9E)-tetradecenoyl-CoA + cholesterol -> cholesterol-ester-9-tetrade + CoA  (endoplasmic reticulum)
   Genes: SOAT1

20. Steryl-Ester Acylhydrolase (HMR_3687), EC 3.1.1.13
   cholesterol-ester-9-tetrade + H2O -> (9E)-tetradecenoic acid + cholesterol + H+  (endoplasmic reticulum)
   Genes: LIPA

21. Acyl Coenzyme A:Cholesterol O-Acyltransferase (HMR_3629), EC 2.3.1.26
   (7Z)-tetradecenoyl-CoA + cholesterol -> cholesterol-ester-7-tetrade + CoA  (endoplasmic reticulum)
   Genes: SOAT1

22. Steryl-Ester Acylhydrolase (HMR_3688), EC 3.1.1.13
   cholesterol-ester-7-tetrade + H2O -> (7Z)-tetradecenoic acid + cholesterol + H+  (endoplasmic reticulum)
   Genes: LIPA

23. Acyl Coenzyme A:Cholesterol O-Acyltransferase (HMR_3630), EC 2.3.1.26
   5-tetradecenoyl-CoA + cholesterol -> cholesterol-ester-5-tetra + CoA  (endoplasmic reticulum)
   Genes: SOAT1

24. Steryl-Ester Acylhydrolase (HMR_3689), EC 3.1.1.13
   cholesterol-ester-5-tetra + H2O -> cholesterol + H+ + physeteric acid  (endoplasmic reticulum)
   Genes: LIPA

25. Acyl Coenzyme A:Cholesterol O-Acyltransferase (HMR_3631), EC 2.3.1.26
   cholesterol + pentadecanoyl-CoA -> cholesterol-ester-penta + CoA  (endoplasmic reticulum)
   Genes: SOAT1

26. Steryl-Ester Acylhydrolase (HMR_3690), EC 3.1.1.13
   cholesterol-ester-penta + H2O -> cholesterol + H+ + pentadecylic acid  (endoplasmic reticulum)
   Genes: LIPA

27. HMR_3632, EC 2.3.1.26
   cholesterol + palmitoyl-CoA -> cholesterol-ester-palm + CoA  (endoplasmic reticulum)
   Genes: SOAT1
   Evidence: PMID 2760547, 7822296, 9242919

28. HMR_3691, EC 3.1.1.13
   cholesterol-ester-palm + H2O -> cholesterol + H+ + palmitate  (endoplasmic reticulum)
   Genes: LIPA
   Evidence: PMID 11230747, 8112342

29. Acyl Coenzyme A:Cholesterol O-Acyltransferase (HMR_3633), EC 2.3.1.26
   7-hexadecenoyl-CoA + cholesterol -> cholesterol-ester-7-hexa + CoA  (endoplasmic reticulum)
   Genes: SOAT1

30. Steryl-Ester Acylhydrolase (HMR_3692), EC 3.1.1.13
   cholesterol-ester-7-hexa + H2O -> 7-palmitoleic acid + cholesterol + H+  (endoplasmic reticulum)
   Genes: LIPA

31. HMR_3634, EC 2.3.1.26
   cholesterol + palmitoleoyl-CoA -> cholesterol-ester-palmn + CoA  (endoplasmic reticulum)
   Genes: SOAT1
   Evidence: PMID 2760547, 7822296, 9242919

32. HMR_3693, EC 3.1.1.13
   cholesterol-ester-palmn + H2O -> cholesterol + palmitolate  (endoplasmic reticulum)
   Genes: LIPA
   Evidence: PMID 11230747, 8112342

33. Acyl Coenzyme A:Cholesterol O-Acyltransferase (HMR_3635), EC 2.3.1.26
   cholesterol + heptadecanoyl-CoA -> cholesterol-ester-hepta + CoA  (endoplasmic reticulum)
   Genes: SOAT1

34. Steryl-Ester Acylhydrolase (HMR_3694), EC 3.1.1.13
   cholesterol-ester-hepta + H2O -> cholesterol + H+ + margaric acid  (endoplasmic reticulum)
   Genes: LIPA

35. Acyl Coenzyme A:Cholesterol O-Acyltransferase (HMR_3636), EC 2.3.1.26
   (10Z)-heptadecenoyl-CoA + cholesterol -> cholesterol-ester-10-hepta + CoA  (endoplasmic reticulum)
   Genes: SOAT1

36. Steryl-Ester Acylhydrolase (HMR_3695), EC 3.1.1.13
   cholesterol-ester-10-hepta + H2O -> (10Z)-heptadecenoic acid + cholesterol + H+  (endoplasmic reticulum)
   Genes: LIPA

37. Acyl Coenzyme A:Cholesterol O-Acyltransferase (HMR_3637), EC 2.3.1.26
   9-heptadecenoyl-CoA + cholesterol -> cholesterol-ester-9-heptade + CoA  (endoplasmic reticulum)
   Genes: SOAT1

38. Steryl-Ester Acylhydrolase (HMR_3696), EC 3.1.1.13
   cholesterol-ester-9-heptade + H2O -> 9-heptadecylenic acid + cholesterol + H+  (endoplasmic reticulum)
   Genes: LIPA

39. HMR_3638, EC 2.3.1.26
   cholesterol + stearoyl-CoA -> cholesterol-ester-stea + CoA  (endoplasmic reticulum)
   Genes: SOAT1
   Evidence: PMID 2760547, 7822296, 9242919

40. HMR_3697, EC 3.1.1.13
   cholesterol-ester-stea + H2O -> cholesterol + H+ + stearate  (endoplasmic reticulum)
   Genes: LIPA
   Evidence: PMID 11230747, 8112342

41. Acyl Coenzyme A:Cholesterol O-Acyltransferase (HMR_3639), EC 2.3.1.26
   (13Z)-octadecenoyl-CoA + cholesterol -> cholesterol-ester-13-octade + CoA  (endoplasmic reticulum)
   Genes: SOAT1

42. Steryl-Ester Acylhydrolase (HMR_3698), EC 3.1.1.13
   cholesterol-ester-13-octade + H2O -> (13Z)-octadecenoic acid + cholesterol + H+  (endoplasmic reticulum)
   Genes: LIPA

43. Acyl Coenzyme A:Cholesterol O-Acyltransferase (HMR_3640), EC 2.3.1.26
   cholesterol + cis-vaccenoyl-CoA -> cholesterol-ester-cis-vac + CoA  (endoplasmic reticulum)
   Genes: SOAT1

44. Steryl-Ester Acylhydrolase (HMR_3699), EC 3.1.1.13
   cholesterol-ester-cis-vac + H2O -> cholesterol + cis-vaccenic acid + H+  (endoplasmic reticulum)
   Genes: LIPA

45. HMR_3641, EC 2.3.1.26
   cholesterol + oleoyl-CoA -> cholesterol-ester-ol + CoA  (endoplasmic reticulum)
   Genes: SOAT1
   Evidence: PMID 2760547, 7822296, 9242919

46. HMR_3700, EC 3.1.1.13
   cholesterol-ester-ol + H2O -> cholesterol + H+ + oleate  (endoplasmic reticulum)
   Genes: LIPA
   Evidence: PMID 11230747, 8112342

47. Acyl Coenzyme A:Cholesterol O-Acyltransferase (HMR_3642), EC 2.3.1.26
   (9E)-octadecenoyl-CoA + cholesterol -> cholesterol-ester-9-octa + CoA  (endoplasmic reticulum)
   Genes: SOAT1

48. Steryl-Ester Acylhydrolase (HMR_3701), EC 3.1.1.13
   cholesterol-ester-9-octa + H2O -> cholesterol + elaidate + H+  (endoplasmic reticulum)
   Genes: LIPA

49. HMR_3643, EC 2.3.1.26
   (7Z)-octadecenoyl-CoA + cholesterol -> cholesterol-ester-7-octade + CoA  (endoplasmic reticulum)
   Genes: SOAT1

50. Acyl Coenzyme A:Cholesterol O-Acyltransferase (HMR_3644), EC 2.3.1.26
   (6Z,9Z)-octadecadienoyl-CoA + cholesterol -> cholesterol-ester-6,9-octa + CoA  (endoplasmic reticulum)
   Genes: SOAT1

51. Steryl-Ester Acylhydrolase (HMR_3703), EC 3.1.1.13
   cholesterol-ester-6,9-octa + H2O -> (6Z,9Z)-octadecadienoic acid + cholesterol + H+  (endoplasmic reticulum)
   Genes: LIPA

52. Acyl Coenzyme A:Cholesterol O-Acyltransferase (HMR_3645), EC 2.3.1.26
   cholesterol + nonadecanoyl-CoA -> cholesterol-ester-nanode + CoA  (endoplasmic reticulum)
   Genes: SOAT1

53. Steryl-Ester Acylhydrolase (HMR_3704), EC 3.1.1.13
   cholesterol-ester-nanode + H2O -> cholesterol + H+ + nonadecylic acid  (endoplasmic reticulum)
   Genes: LIPA

54. Acyl Coenzyme A:Cholesterol O-Acyltransferase (HMR_3646), EC 2.3.1.26
   cholesterol + eicosanoyl-CoA -> cholesterol-ester-eico + CoA  (endoplasmic reticulum)
   Genes: SOAT1

55. Steryl-Ester Acylhydrolase (HMR_3705), EC 3.1.1.13
   cholesterol-ester-eico + H2O -> cholesterol + eicosanoate + H+  (endoplasmic reticulum)
   Genes: LIPA

56. Acyl Coenzyme A:Cholesterol O-Acyltransferase (HMR_3647), EC 2.3.1.26
   (13Z)-eicosenoyl-CoA + cholesterol -> cholesterol-ester-13-eicose + CoA  (endoplasmic reticulum)
   Genes: SOAT1

57. Steryl-Ester Acylhydrolase (HMR_3706), EC 3.1.1.13
   cholesterol-ester-13-eicose + H2O -> (13Z)-eicosenoic acid + cholesterol + H+  (endoplasmic reticulum)
   Genes: LIPA

58. Acyl Coenzyme A:Cholesterol O-Acyltransferase (HMR_3648), EC 2.3.1.26
   (11Z)-eicosenoyl-CoA + cholesterol -> cholesterol-ester-11-eico + CoA  (endoplasmic reticulum)
   Genes: SOAT1

59. Steryl-Ester Acylhydrolase (HMR_3707), EC 3.1.1.13
   cholesterol-ester-11-eico + H2O -> cholesterol + cis-gondoic acid  (endoplasmic reticulum)
   Genes: LIPA

60. Acyl Coenzyme A:Cholesterol O-Acyltransferase (HMR_3649), EC 2.3.1.26
   9-eicosenoyl-CoA + cholesterol -> cholesterol-ester-9-eicose + CoA  (endoplasmic reticulum)
   Genes: SOAT1

61. Steryl-Ester Acylhydrolase (HMR_3708), EC 3.1.1.13
   cholesterol-ester-9-eicose + H2O -> 9-eicosenoic acid + cholesterol + H+  (endoplasmic reticulum)
   Genes: LIPA

62. Acyl Coenzyme A:Cholesterol O-Acyltransferase (HMR_3650), EC 2.3.1.26
   (8Z,11Z)-eicosadienoyl-CoA + cholesterol -> cholesterol-ester-8,11-eico + CoA  (endoplasmic reticulum)
   Genes: SOAT1

63. Steryl-Ester Acylhydrolase (HMR_3709), EC 3.1.1.13
   cholesterol-ester-8,11-eico + H2O -> 8,11-eicosadienoic acid + cholesterol + H+  (endoplasmic reticulum)
   Genes: LIPA

64. Acyl Coenzyme A:Cholesterol O-Acyltransferase (HMR_3651), EC 2.3.1.26
   (5Z,8Z,11Z)-eicosatrienoyl-CoA + cholesterol -> cholesterol-ester-5,8,11-eico + CoA  (endoplasmic reticulum)
   Genes: SOAT1

65. Steryl-Ester Acylhydrolase (HMR_3710), EC 3.1.1.13
   cholesterol-ester-5,8,11-eico + H2O -> cholesterol + mead acid  (endoplasmic reticulum)
   Genes: LIPA

66. Acyl Coenzyme A:Cholesterol O-Acyltransferase (HMR_3652), EC 2.3.1.26
   cholesterol + heneicosanoyl-CoA -> cholesterol-ester-heneico + CoA  (endoplasmic reticulum)
   Genes: SOAT1

67. Steryl-Ester Acylhydrolase (HMR_3711), EC 3.1.1.13
   cholesterol-ester-heneico + H2O -> cholesterol + H+ + henicosanoic acid  (endoplasmic reticulum)
   Genes: LIPA

68. Acyl Coenzyme A:Cholesterol O-Acyltransferase (HMR_3653), EC 2.3.1.26
   cholesterol + docosanoyl-CoA -> cholesterol-ester-docosa + CoA  (endoplasmic reticulum)
   Genes: SOAT1

69. Steryl-Ester Acylhydrolase (HMR_3712), EC 3.1.1.13
   cholesterol-ester-docosa + H2O -> behenic acid + cholesterol + H+  (endoplasmic reticulum)
   Genes: LIPA

70. Acyl Coenzyme A:Cholesterol O-Acyltransferase (HMR_3654), EC 2.3.1.26
   (13Z)-docosenoyl-CoA + cholesterol -> cholesterol-ester-13-docose + CoA  (endoplasmic reticulum)
   Genes: SOAT1

71. Steryl-Ester Acylhydrolase (HMR_3713), EC 3.1.1.13
   cholesterol-ester-13-docose + H2O -> cholesterol + cis-erucic acid + H+  (endoplasmic reticulum)
   Genes: LIPA

72. Acyl Coenzyme A:Cholesterol O-Acyltransferase (HMR_3655), EC 2.3.1.26
   (11Z)-docosenoyl-CoA + cholesterol -> cholesterol-ester-11-docose + CoA  (endoplasmic reticulum)
   Genes: SOAT1

73. Steryl-Ester Acylhydrolase (HMR_3714), EC 3.1.1.13
   cholesterol-ester-11-docose + H2O -> cholesterol + cis-cetoleic acid + H+  (endoplasmic reticulum)
   Genes: LIPA

74. Acyl Coenzyme A:Cholesterol O-Acyltransferase (HMR_3656), EC 2.3.1.26
   cholesterol + tricosanoyl-CoA -> cholesterol-ester-trico + CoA  (endoplasmic reticulum)
   Genes: SOAT1

75. Steryl-Ester Acylhydrolase (HMR_3715), EC 3.1.1.13
   cholesterol-ester-trico + H2O -> cholesterol + H+ + tricosanoic acid  (endoplasmic reticulum)
   Genes: LIPA

76. Acyl Coenzyme A:Cholesterol O-Acyltransferase (HMR_3657), EC 2.3.1.26
   cholesterol + tetracosanoyl-CoA -> cholesterol-ester-tetraco + CoA  (endoplasmic reticulum)
   Genes: SOAT1

77. Steryl-Ester Acylhydrolase (HMR_3716), EC 3.1.1.13
   cholesterol-ester-tetraco + H2O -> cholesterol + H+ + lignocerate  (endoplasmic reticulum)
   Genes: LIPA

78. Acyl Coenzyme A:Cholesterol O-Acyltransferase (HMR_3658), EC 2.3.1.26
   (15Z)-tetracosenoyl-CoA + cholesterol -> cholesterol-ester-15-tetra + CoA  (endoplasmic reticulum)
   Genes: SOAT1

79. Steryl-Ester Acylhydrolase (HMR_3717), EC 3.1.1.13
   cholesterol-ester-15-tetra + H2O -> cholesterol + H+ + nervonic acid  (endoplasmic reticulum)
   Genes: LIPA

80. Acyl Coenzyme A:Cholesterol O-Acyltransferase (HMR_3659), EC 2.3.1.26
   cholesterol + hexacosanoyl-CoA -> cholesterol-ester-hexacosa + CoA  (endoplasmic reticulum)
   Genes: SOAT1

81. Steryl-Ester Acylhydrolase (HMR_3718), EC 3.1.1.13
   cholesterol-ester-hexacosa + H2O -> cerotic acid + cholesterol + H+  (endoplasmic reticulum)
   Genes: LIPA

82. Acyl Coenzyme A:Cholesterol O-Acyltransferase (HMR_3660), EC 2.3.1.26
   cholesterol + hexacosenoyl-CoA -> cholesterol-ester-hexecose + CoA  (endoplasmic reticulum)
   Genes: SOAT1

83. Steryl-Ester Acylhydrolase (HMR_3719), EC 3.1.1.13
   cholesterol-ester-hexecose + H2O -> cholesterol + H+ + ximenic acid  (endoplasmic reticulum)
   Genes: LIPA

84. HMR_3661, EC 2.3.1.26
   cholesterol + linolenoyl-CoA -> cholesterol-ester-linolen + CoA  (endoplasmic reticulum)
   Genes: SOAT1
   Evidence: PMID 2760547, 7822296, 9242919

85. HMR_3720, EC 3.1.1.13
   cholesterol-ester-linolen + H2O -> cholesterol + H+ + linolenate  (endoplasmic reticulum)
   Genes: LIPA
   Evidence: PMID 11230747, 8112342

86. Acyl Coenzyme A:Cholesterol O-Acyltransferase (HMR_3662), EC 2.3.1.26
   (6Z,9Z,12Z,15Z)-octadecatetraenoyl-CoA + cholesterol -> cholesterol-ester-6,9,12,15-octa + CoA  (endoplasmic reticulum)
   Genes: SOAT1

87. Steryl-Ester Acylhydrolase (HMR_3721), EC 3.1.1.13
   cholesterol-ester-6,9,12,15-octa + H2O -> cholesterol + H+ + stearidonic acid  (endoplasmic reticulum)
   Genes: LIPA

88. Acyl Coenzyme A:Cholesterol O-Acyltransferase (HMR_3663), EC 2.3.1.26
   (8Z,11Z,14Z,17Z)-eicosatetraenoyl-CoA + cholesterol -> cholesterol-ester-8,11,14,17-eico + CoA  (endoplasmic reticulum)
   Genes: SOAT1

89. Steryl-Ester Acylhydrolase (HMR_3722), EC 3.1.1.13
   cholesterol-ester-8,11,14,17-eico + H2O -> cholesterol + H+ + omega-3-arachidonic acid  (endoplasmic reticulum)
   Genes: LIPA

90. Acyl Coenzyme A:Cholesterol O-Acyltransferase (HMR_3664), EC 2.3.1.26
   (5Z,8Z,11Z,14Z,17Z)-eicosapentaenoyl-CoA + cholesterol -> cholesterol-ester-5,8,11,14,17-eico + CoA  (endoplasmic reticulum)
   Genes: SOAT1

91. Steryl-Ester Acylhydrolase (HMR_3723), EC 3.1.1.13
   cholesterol-ester-5,8,11,14,17-eico + H2O -> cholesterol + EPA + H+  (endoplasmic reticulum)
   Genes: LIPA

92. Acyl Coenzyme A:Cholesterol O-Acyltransferase (HMR_3665), EC 2.3.1.26
   (7Z,10Z,13Z,16Z,19Z)-docosapentaenoyl-CoA + cholesterol -> cholesterol-ester-7,10,13,16,19-docosa + CoA  (endoplasmic reticulum)
   Genes: SOAT1

93. Steryl-Ester Acylhydrolase (HMR_3724), EC 3.1.1.13
   cholesterol-ester-7,10,13,16,19-docosa + H2O -> cholesterol + DPA + H+  (endoplasmic reticulum)
   Genes: LIPA

94. Acyl Coenzyme A:Cholesterol O-Acyltransferase (HMR_3666), EC 2.3.1.26
   (9Z,12Z,15Z,18Z,21Z)-tetracosapentaenoyl-CoA + cholesterol -> cholesterol-ester-9,12,15,18,21-tetra + CoA  (endoplasmic reticulum)
   Genes: SOAT1

95. Steryl-Ester Acylhydrolase (HMR_3725), EC 3.1.1.13
   cholesterol-ester-9,12,15,18,21-tetra + H2O -> (9Z,12Z,15Z,18Z,21Z)-TPA + cholesterol + H+  (endoplasmic reticulum)
   Genes: LIPA

96. Acyl Coenzyme A:Cholesterol O-Acyltransferase (HMR_3667), EC 2.3.1.26
   (6Z,9Z,12Z,15Z,18Z,21Z)-tetracosahexaenoyl-CoA + cholesterol -> cholesterol-ester-6,9,12,15,18,21-tetra + CoA  (endoplasmic reticulum)
   Genes: SOAT1

97. Steryl-Ester Acylhydrolase (HMR_3726), EC 3.1.1.13
   cholesterol-ester-6,9,12,15,18,21-tetra + H2O -> (6Z,9Z,12Z,15Z,18Z,21Z)-THA + cholesterol + H+  (endoplasmic reticulum)
   Genes: LIPA

98. Acyl Coenzyme A:Cholesterol O-Acyltransferase (HMR_3668), EC 2.3.1.26
   (4Z,7Z,10Z,13Z,16Z,19Z)-docosahexaenoyl-CoA + cholesterol -> cholesterol-ester-4,7,10,13,16,19-doco + CoA  (endoplasmic reticulum)
   Genes: SOAT1

99. Steryl-Ester Acylhydrolase (HMR_3727), EC 3.1.1.13
   cholesterol-ester-4,7,10,13,16,19-doco + H2O -> cholesterol + DHA + H+  (endoplasmic reticulum)
   Genes: LIPA

100. Acyl Coenzyme A:Cholesterol O-Acyltransferase (HMR_3669), EC 2.3.1.26
   (11Z,14Z,17Z)-eicosatrienoyl-CoA + cholesterol -> cholesterol-ester-11,14,17-eico + CoA  (endoplasmic reticulum)
   Genes: SOAT1

101. Steryl-Ester Acylhydrolase (HMR_3728), EC 3.1.1.13
   cholesterol-ester-11,14,17-eico + H2O -> (11Z,14Z,17Z)-eicosatrienoic acid + cholesterol + H+  (endoplasmic reticulum)
   Genes: LIPA

102. Acyl Coenzyme A:Cholesterol O-Acyltransferase (HMR_3670), EC 2.3.1.26
   13,16,19-docosatrienoyl-CoA + cholesterol -> cholesterol-ester-13,16,19-doco + CoA  (endoplasmic reticulum)
   Genes: SOAT1

103. Steryl-Ester Acylhydrolase (HMR_3729), EC 3.1.1.13
   cholesterol-ester-13,16,19-doco + H2O -> 13,16,19-docosatrienoic acid + cholesterol + H+  (endoplasmic reticulum)
   Genes: LIPA

104. HMR_3671, EC 2.3.1.26
   10,13,16,19-docosatetraenoyl-CoA + cholesterol -> cholesterol-ester-10,13,16,19-docosa + CoA  (endoplasmic reticulum)
   Genes: SOAT1

105. HMR_3672, EC 2.3.1.26
   12,15,18,21-tetracosatetraenoyl-CoA + cholesterol -> cholesterol-ester-12,15,18,21-tetracosa + CoA  (endoplasmic reticulum)
   Genes: SOAT1

106. HMR_3673, EC 2.3.1.26
   cholesterol + linoleoyl-CoA -> cholesterol-ester-lin + CoA  (endoplasmic reticulum)
   Genes: SOAT1
   Evidence: PMID 2760547, 7822296, 9242919

107. HMR_3732, EC 3.1.1.13
   cholesterol-ester-lin + H2O -> cholesterol + H+ + linoleate  (endoplasmic reticulum)
   Genes: LIPA
   Evidence: PMID 11230747, 8112342

108. HMR_3674, EC 2.3.1.26
   cholesterol + gamma-linolenoyl-CoA -> cholesterol-ester-gamma-lin + CoA  (endoplasmic reticulum)
   Genes: SOAT1
   Evidence: PMID 2760547, 7822296, 9242919

109. HMR_3733, EC 3.1.1.13
   cholesterol-ester-gamma-lin + H2O -> cholesterol + gamma-linolenate + H+  (endoplasmic reticulum)
   Genes: LIPA
   Evidence: PMID 11230747, 8112342

110. Acyl Coenzyme A:Cholesterol O-Acyltransferase (HMR_3675), EC 2.3.1.26
   cholesterol + dihomo-gamma-linolenoyl-CoA -> cholesterol-ester-dihomo-gamma + CoA  (endoplasmic reticulum)
   Genes: SOAT1

111. Steryl-Ester Acylhydrolase (HMR_3734), EC 3.1.1.13
   cholesterol-ester-dihomo-gamma + H2O -> cholesterol + dihomo-gamma-linolenate + H+  (endoplasmic reticulum)
   Genes: LIPA

112. HMR_3676, EC 2.3.1.26
   arachidonyl-CoA + cholesterol -> cholesterol-ester-arach + CoA  (endoplasmic reticulum)
   Genes: SOAT1
   Evidence: PMID 2760547, 7822296, 9242919

113. HMR_3735, EC 3.1.1.13
   cholesterol-ester-arach + H2O -> arachidonate + cholesterol + H+  (endoplasmic reticulum)
   Genes: LIPA
   Evidence: PMID 11230747, 8112342

114. Acyl Coenzyme A:Cholesterol O-Acyltransferase (HMR_3677), EC 2.3.1.26
   (7Z,10Z,13Z,16Z)-docosatetraenoyl-CoA + cholesterol -> cholesterol-ester-7,10,13,16-docosa + CoA  (endoplasmic reticulum)
   Genes: SOAT1

115. Steryl-Ester Acylhydrolase (HMR_3736), EC 3.1.1.13
   cholesterol-ester-7,10,13,16-docosa + H2O -> adrenic acid + cholesterol + H+  (endoplasmic reticulum)
   Genes: LIPA

116. Acyl Coenzyme A:Cholesterol O-Acyltransferase (HMR_3678), EC 2.3.1.26
   (9Z,12Z,15Z,18Z)-tetracosatetraenoyl-CoA + cholesterol -> cholesterol-ester-9,12,15,18-tetraco + CoA  (endoplasmic reticulum)
   Genes: SOAT1

117. Steryl-Ester Acylhydrolase (HMR_3737), EC 3.1.1.13
   cholesterol-ester-9,12,15,18-tetraco + H2O -> (9Z,12Z,15Z,18Z)-TTA + cholesterol + H+  (endoplasmic reticulum)
   Genes: LIPA

118. Acyl Coenzyme A:Cholesterol O-Acyltransferase (HMR_3679), EC 2.3.1.26
   (6Z,9Z,12Z,15Z,18Z)-tetracosapentaenoyl-CoA + cholesterol -> cholesterol-ester-6,9,12,15,18-tetraco + CoA  (endoplasmic reticulum)
   Genes: SOAT1

119. Steryl-Ester Acylhydrolase (HMR_3738), EC 3.1.1.13
   cholesterol-ester-6,9,12,15,18-tetraco + H2O -> (6Z,9Z,12Z,15Z,18Z)-TPA + cholesterol + H+  (endoplasmic reticulum)
   Genes: LIPA

120. Acyl Coenzyme A:Cholesterol O-Acyltransferase (HMR_3680), EC 2.3.1.26
   (4Z,7Z,10Z,13Z,16Z)-docosapentaenoyl-CoA + cholesterol -> cholesterol-ester-4,7,10,13,16-docosa + CoA  (endoplasmic reticulum)
   Genes: SOAT1

121. Steryl-Ester Acylhydrolase (HMR_3739), EC 3.1.1.13
   cholesterol-ester-4,7,10,13,16-docosa + H2O -> (4Z,7Z,10Z,13Z,16Z)-DPA + cholesterol + H+  (endoplasmic reticulum)
   Genes: LIPA

122. Acyl Coenzyme A:Cholesterol O-Acyltransferase (HMR_3681), EC 2.3.1.26
   (11Z,14Z)-eicosadienoyl-CoA + cholesterol -> cholesterol-ester-11,14-eicosa + CoA  (endoplasmic reticulum)
   Genes: SOAT1

123. Steryl-Ester Acylhydrolase (HMR_3740), EC 3.1.1.13
   cholesterol-ester-11,14-eicosa + H2O -> (11Z,14Z)-eicosadienoic acid + cholesterol + H+  (endoplasmic reticulum)
   Genes: LIPA

124. Acyl Coenzyme A:Cholesterol O-Acyltransferase (HMR_3682), EC 2.3.1.26
   (13Z,16Z)-docosadienoyl-CoA + cholesterol -> cholesterol-ester-13,16-docosa + CoA  (endoplasmic reticulum)
   Genes: SOAT1

125. Steryl-Ester Acylhydrolase (HMR_3741), EC 3.1.1.13
   cholesterol-ester-13,16-docosa + H2O -> (13Z,16Z)-docosadienoic acid + cholesterol + H+  (endoplasmic reticulum)
   Genes: LIPA

126. HMR_3683, EC 2.3.1.26
   10,13,16-docosatrienoyl-CoA + cholesterol -> cholesterol-ester-10,13,16-docosa + CoA  (endoplasmic reticulum)
   Genes: SOAT1

Genes: LIPA, SOAT1